Nucleotides and nucleic acids in an organism or community that the file does not name
Subsystem of SRR9219885.asm1 (Gibbons-Lab/2021_microbiome_course_data), a genome-scale metabolic model of an organism or community that the file does not name. It holds 5 reactions and 5 genes.
The model file names no subsystems; reactions are grouped by the subsystem or pathway that their identifiers have in BiGG, VMH, KEGG or MetaCyc, so a group may be only a fragment of its pathway.

- Guanosine 3 phosphate + H2O ⇌ Guanosine + Phosphate in the cytosol. 3  nucleotidase  guanosine 3  phosphate (EC 3.1.3.6), encoded by k141_22_17.
- ATP + Deoxycytidine → ADP + DCMP + H+ in the cytosol. Deoxycytidine kinase (EC 2.7.1.145, 2.7.1.213, 2.7.1.74), encoded by k141_211_25.
- ATP + N2-Formyl-N1-(5-phospho-D-ribosyl)glycinamide + L-Glutamine + H2O → ADP + 2-(Formamido)-N1-(5-phospho-D-ribosyl)acetamidine + L-Glutamate + 2 H+ + Phosphate in the cytosol. Phosphoribosylformylglycinamidine synthase (EC 6.3.5.3), encoded by k141_272_38.
- ATP + 2-(Formamido)-N1-(5-phospho-D-ribosyl)acetamidine → ADP + 5-amino-1-(5-phospho-D-ribosyl)imidazole + H+ + Phosphate in the cytosol. Phosphoribosylaminoimidazole synthetase (EC 6.3.3.1), encoded by k141_128_42.
- 2 H2O + O2 + Urate → Allantoin + CO2 + Hydrogen peroxide in the cytosol. Uricase (EC 1.7.3.3), encoded by k141_135_71.